One subsystem of AGORA2 Escherichia coli O111 H8 str CFSAN001632, a genome-scale metabolic model of Escherichia coli O111 H8 str CFSAN001632, version 2.01: 18 reactions and 8 genes.

1. Hydrolysis of L-alanyl-L-aspartate, EC 3.4.11.23
   L-alanyl-L-aspartate + H2O ⇌ L-alanine + L-aspartate  (cytosol)
   Genes: CFSAN001632_RS00280 or CFSAN001632_RS20690 or CFSAN001632_RS02560 or CFSAN001632_RS20195 or CFSAN001632_RS16155 or CFSAN001632_RS19680 or CFSAN001632_RS11140 or (CFSAN001632_RS22655 or CFSAN001632_RS19680)

2. Hydrolysis of L-alanyl-L-glutamine, EC 3.4.11.23
   L-alanyl-L-glutamine + H2O ⇌ L-alanine + L-glutamine  (cytosol)
   Genes: CFSAN001632_RS00280 or CFSAN001632_RS20690 or CFSAN001632_RS02560 or CFSAN001632_RS20195 or CFSAN001632_RS16155 or CFSAN001632_RS19680 or CFSAN001632_RS11140 or (CFSAN001632_RS22655 or CFSAN001632_RS19680)

3. Hydrolysis of L-alanyl-L-glutamate, EC 3.4.11.23
   L-alanyl-L-glutamate + H2O ⇌ L-alanine + L-glutamate  (cytosol)
   Genes: CFSAN001632_RS00280 or CFSAN001632_RS20690 or CFSAN001632_RS02560 or CFSAN001632_RS20195 or CFSAN001632_RS16155 or CFSAN001632_RS19680 or CFSAN001632_RS11140 or (CFSAN001632_RS22655 or CFSAN001632_RS19680)

4. Hydrolysis of L-alanylglycine, EC 3.4.11.23
   L-alanylglycine + H2O ⇌ L-alanine + Glycine  (cytosol)
   Genes: CFSAN001632_RS00280 or CFSAN001632_RS20690 or CFSAN001632_RS02560 or CFSAN001632_RS20195 or CFSAN001632_RS16155 or CFSAN001632_RS19680 or CFSAN001632_RS11140 or (CFSAN001632_RS19680 or CFSAN001632_RS22655)

5. Hydrolysis of L-alanyl-L-histidine, EC 3.4.11.23
   L-alanyl-L-histidine + H2O ⇌ L-alanine + L-histidine  (cytosol)
   Genes: CFSAN001632_RS00280 or CFSAN001632_RS20690 or CFSAN001632_RS02560 or CFSAN001632_RS20195 or CFSAN001632_RS16155 or CFSAN001632_RS19680 or CFSAN001632_RS11140 or (CFSAN001632_RS19680 or CFSAN001632_RS22655)

6. Hydrolysis of L-alanyl-L-leucine, EC 3.4.11.23
   L-alanyl-L-leucine + H2O ⇌ L-alanine + L-leucine  (cytosol)
   Genes: CFSAN001632_RS00280 or CFSAN001632_RS20690 or CFSAN001632_RS02560 or CFSAN001632_RS20195 or CFSAN001632_RS16155 or CFSAN001632_RS19680 or CFSAN001632_RS11140 or (CFSAN001632_RS22655 or CFSAN001632_RS19680)

7. Hydrolysis of L-alanyl-L-threonine, EC 3.4.11.23
   L-alanyl-L-threonine + H2O ⇌ L-alanine + L-threonine  (cytosol)
   Genes: CFSAN001632_RS00280 or CFSAN001632_RS20690 or CFSAN001632_RS02560 or CFSAN001632_RS20195 or CFSAN001632_RS16155 or CFSAN001632_RS19680 or CFSAN001632_RS11140 or (CFSAN001632_RS19680 or CFSAN001632_RS22655)

8. Hydrolysis of L-methionyl-L-alanine, EC 3.4.11.23
   H2O + L-methionyl-L-alanine ⇌ L-alanine + L-methionine  (cytosol)
   Genes: CFSAN001632_RS00280 or CFSAN001632_RS20690 or CFSAN001632_RS02560 or CFSAN001632_RS20195 or CFSAN001632_RS16155 or CFSAN001632_RS19680 or CFSAN001632_RS11140 or (CFSAN001632_RS19680 or CFSAN001632_RS22655)

9. Hydrolysis of Glycyl-L-methionine, EC 3.4.11.23
   Glycyl-L-methionine + H2O ⇌ Glycine + L-methionine  (cytosol)
   Genes: CFSAN001632_RS00280 or CFSAN001632_RS20690 or CFSAN001632_RS02560 or CFSAN001632_RS20195 or CFSAN001632_RS16155 or CFSAN001632_RS19680 or CFSAN001632_RS11140 or (CFSAN001632_RS19680 or CFSAN001632_RS22655)

10. Hydrolysis of Glycyl-L-asparagine, EC 3.4.11.23
   Glycyl-L-asparagine + H2O ⇌ L-asparagine + Glycine  (cytosol)
   Genes: CFSAN001632_RS00280 or CFSAN001632_RS20690 or CFSAN001632_RS02560 or CFSAN001632_RS20195 or CFSAN001632_RS16155 or CFSAN001632_RS19680 or CFSAN001632_RS11140 or (CFSAN001632_RS22655 or CFSAN001632_RS19680)

11. Hydrolysis of Glycyl-L-aspartate, EC 3.4.11.23
   Glycyl-L-aspartate + H2O ⇌ L-aspartate + Glycine  (cytosol)
   Genes: CFSAN001632_RS00280 or CFSAN001632_RS20690 or CFSAN001632_RS02560 or CFSAN001632_RS20195 or CFSAN001632_RS16155 or CFSAN001632_RS19680 or CFSAN001632_RS11140 or (CFSAN001632_RS22655 or CFSAN001632_RS19680)

12. Hydrolysis of Glycyl-L-glutamine, EC 3.4.11.23
   Glycyl-L-glutamine + H2O ⇌ L-glutamine + Glycine  (cytosol)
   Genes: CFSAN001632_RS00280 or CFSAN001632_RS20690 or CFSAN001632_RS02560 or CFSAN001632_RS20195 or CFSAN001632_RS16155 or CFSAN001632_RS19680 or CFSAN001632_RS11140 or (CFSAN001632_RS22655 or CFSAN001632_RS19680)

13. Hydrolysis of Glycyl-L-glutamate, EC 3.4.11.23
   Glycyl-L-glutamate + H2O ⇌ L-glutamate + Glycine  (cytosol)
   Genes: CFSAN001632_RS00280 or CFSAN001632_RS20690 or CFSAN001632_RS02560 or CFSAN001632_RS20195 or CFSAN001632_RS16155 or CFSAN001632_RS19680 or CFSAN001632_RS11140 or (CFSAN001632_RS19680 or CFSAN001632_RS22655)

14. Hydrolysis of Glycylleucine, EC 3.4.11.2
   Glycylleucine + H2O ⇌ Glycine + L-leucine  (cytosol)
   Genes: CFSAN001632_RS00280 or CFSAN001632_RS20690 or CFSAN001632_RS02560 or CFSAN001632_RS20195 or CFSAN001632_RS16155 or CFSAN001632_RS19680 or CFSAN001632_RS11140 or (CFSAN001632_RS19680 or CFSAN001632_RS22655)

15. Hydrolysis of Glycylphenylalanine, EC 3.4.11.2
   Glycylphenylalanine + H2O ⇌ Glycine + L-phenylalanine  (cytosol)
   Genes: CFSAN001632_RS00280 or CFSAN001632_RS20690 or CFSAN001632_RS02560 or CFSAN001632_RS20195 or CFSAN001632_RS16155 or CFSAN001632_RS19680 or CFSAN001632_RS11140 or (CFSAN001632_RS19680 or CFSAN001632_RS22655)

16. Hydrolysis of Prolylglycine, EC 3.4.13.18
   Glycylproline + H2O ⇌ Glycine + L-proline  (cytosol)
   Genes: CFSAN001632_RS00280 or CFSAN001632_RS20690 or CFSAN001632_RS02560 or CFSAN001632_RS20195 or CFSAN001632_RS16155 or CFSAN001632_RS19680 or CFSAN001632_RS11140 or (CFSAN001632_RS22655 or CFSAN001632_RS19680)

17. Hydrolysis of Glycyl-L-tyrosine, EC 3.4.11.23
   Glycyl-L-tyrosine + H2O ⇌ Glycine + L-tyrosine  (cytosol)
   Genes: CFSAN001632_RS00280 or CFSAN001632_RS20690 or CFSAN001632_RS02560 or CFSAN001632_RS20195 or CFSAN001632_RS16155 or CFSAN001632_RS19680 or CFSAN001632_RS11140 or (CFSAN001632_RS19680 or CFSAN001632_RS22655)

18. Gly-Cys aminopeptidase
   Gly-Cys + H2O → L-cysteine + Glycine  (cytosol)
   Genes: CFSAN001632_RS00280 or CFSAN001632_RS20690 or CFSAN001632_RS02560 or CFSAN001632_RS20195 or CFSAN001632_RS16155 or CFSAN001632_RS19680 or CFSAN001632_RS11140 or (CFSAN001632_RS19680 or CFSAN001632_RS22655)

Subsystem: Peptide metabolism